C_beijerinckii_791 (DriesClose/Validation-PaRMMoSaHN): D-galactarate degradation I
Organism: an organism or community that the file does not name
4 reactions and 3 genes.

1. (R)-Glycerate:NAD+ oxidoreductase, EC 1.1.1.60
   H+ + Tartronate semialdehyde + NADH → NAD + Glycerate  (cytosol)
   Genes: HFBJIN_07310

2. ATP:(R)-glycerate 2-phosphotransferase, EC 2.7.1.31
   ATP + Glycerate → H+ + ADP + 2-Phospho-D-glycerate  (cytosol)
   Genes: HFBJIN_22815

3. (R)-Glycerate:NADP+ oxidoreductase, EC 1.1.1.60
   H+ + Tartronate semialdehyde + NADPH → NADP + Glycerate  (cytosol)
   Genes: HFBJIN_07310

4. galactarate hydro-lyase (5-dehydro-4-deoxy-D-glucarate-forming), EC 4.2.1.42
   D-Mucic acid → H2O + 5-Dehydro-4-deoxy-D-glucarate  (cytosol)
   Genes: HFBJIN_09500

Genes: HFBJIN_07310, HFBJIN_09500, HFBJIN_22815